Cardiolipin Biosynthesis CL(12:0/18:0/i-21:0/i-24:0) (SMP0191230)

Organism: Homo sapiens
Category: Metabolite Pathway / Metabolic

Description:
Cardiolipin (CL) is an important component of the inner mitochondrial membrane where it constitutes about 20% of the total lipid composition. It is essential for the optimal function of numerous enzymes that are involved in mitochondrial energy metabolism (Wikipedia). Cardiolipin biosynthesis occurs mainly in the mitochondria, but there also exists an alternative synthesis route for CDP-diacylglycerol that takes place in the endoplasmic reticulum. This second route may supplement this pathway. All membrane-localized enzymes are coloured dark green in the image. First, dihydroxyacetone phosphate (or glycerone phosphate) from glycolysis is used by the cytosolic enzyme glycerol-3-phosphate dehydrogenase [NAD(+)] to synthesize sn-glycerol 3-phosphate. Second, the mitochondrial outer membrane enzyme glycerol-3-phosphate acyltransferase esterifies an acyl-group to the sn-1 position of sn-glycerol 3-phosphate to form 1-acyl-sn-glycerol 3-phosphate (lysophosphatidic acid or LPA). Third, the enzyme 1-acyl-sn-glycerol-3-phosphate acyltransferase converts LPA into phosphatidic acid (PA or 1,2-diacyl-sn-glycerol 3-phosphate) by esterifying an acyl-group to the sn-2 position of the glycerol backbone. PA is then transferred to the inner mitochondrial membrane to continue cardiolipin synthesis. Fourth, magnesium-dependent phosphatidate cytidylyltransferase catalyzes the conversion of PA into CDP-diacylglycerol. Fifth, CDP-diacylglycerol--glycerol-3-phosphate 3-phosphatidyltransferase synthesizes phosphatidylglycerophosphate (PGP). Sixth, phosphatidylglycerophosphatase and protein-tyrosine phosphatase dephosphorylates PGP to form phosphatidylglycerol (PG). Last, cardiolipin synthase catalyzes the synthesis of cardiolipin by transferring a phosphatidyl group from a second CDP-diacylglycerol to PG. It requires a divalent metal cation cofactor.

Reactions among these elements:
1. Dihydroxyacetone phosphate + NADH => Glycerol 3-phosphate + NAD; enzyme: Glycerol-3-phosphate dehydrogenase [NAD(+)], cytoplasmic (GPD1)
2. Lauroyl-CoA + Glycerol 3-phosphate => Coenzyme A + LysoPA(12:0/0:0); enzyme: Glycerol-3-phosphate acyltransferase (GPAM), glycerol-3-phosphate acyltransferase

Proteins:
Glycerol-3-phosphate dehydrogenase [NAD(+)], cytoplasmic (GPD1, P21695); 1-Acyl-sn-glycerol-3-phosphate acyltransferase epsilon (AGPAT5, Q9NUQ2); Phosphatidate cytidylyltransferase 2 (CDS2, O95674); CDP-diacylglycerol--glycerol-3-phosphate 3-phosphatidyltransferase, mitochondrial (PGS1, Q32NB8); Phosphatidylglycerophosphatase and protein-tyrosine phosphatase 1 (PTPMT1, Q8WUK0); Cardiolipin synthase (CRLS1, Q9UJA2); Glycerol-3-phosphate acyltransferase

Genes in the diagram:
GPAM

Metabolites:
CDP-DG(12:0/18:0); CDP-DG(i-21:0/i-24:0); Coenzyme A; Cytidine monophosphate; Cytidine triphosphate; Dihydroxyacetone phosphate; Glycerol 3-phosphate; Hydrogen Ion; Lauroyl-CoA; LysoPA(12:0/0:0); NAD; NADH; PA(12:0/18:0); PG(16:0/16:0); PGP(12:0/18:0); Phosphate; Pyrophosphate; Stearoyl-CoA; Water

References:
PMID 16678169, PMID 21173190, PMID 22409430, PMID 16460752, PMID 24549054, PMID 7772607, PMID 14702039, PMID 17974005